One subsystem of AGORA2 Streptococcus pneumoniae GA47597, a genome-scale metabolic model of Streptococcus pneumoniae GA47597, version 2.01: 15 reactions and 18 genes.

1. acetaldehyde dehydrogenase (acetylating), EC 1.2.1.10
   Acetaldehyde + CoA + NAD+ <=> Acetyl-CoA + H+ + NADH  (cytosol)
   Genes: CN37_RS12550

2. Acetyl-CoA:carbon-dioxide ligase (ADP-forming), EC 6.4.1.2
   Acetyl-CoA + Carboxybiotin-carboxyl-carrier protein => Holocarboxylase (biotin covalent bound to Lys residue of apoC) + Malonyl-CoA  (cytosol)
   Genes: CN37_RS04970 and CN37_RS04975

3. phosphotransacetylase, EC 2.3.1.8
   Acetyl-CoA + phosphate <=> Acetyl phosphate + CoA  (cytosol)
   Genes: CN37_RS08045

4. acetate kinase, EC 2.7.2.1
   Acetate + ATP <=> Acetyl phosphate + ADP  (cytosol)
   Genes: CN37_RS12635

5. alcohol dehydrogenase (glycerol), EC 1.1.1.1
   D-Glyceraldehyde + H+ + NADH <=> Glycerol + NAD+  (cytosol)
   Genes: CN37_RS12550 or CN37_RS11570 or CN37_RS04445

6. Lactaldehyde Dehydrogenase, EC 1.2.1.22
   H2O + (S)-lactaldehyde + NAD+ => 2 H+ + L-lactate + NADH  (cytosol)
   Genes: CN37_RS13280

7. L-Lactate dehydrogenase, irreversible
   2 Ferricytochrome c + L-lactate => 2 Ferrocytochrome C + 2 H+ + Pyruvate  (cytosol)
   Genes: CN37_RS08815

8. pyruvate formate lyase, EC 2.3.1.54
   CoA + Pyruvate => Acetyl-CoA + Formate  (cytosol)
   Genes: (CN37_RS04285 or CN37_RS05115) or (CN37_RS12215 or CN37_RS04255)

9. pyruvate oxidase, EC 1.2.3.3
   H+ + O2 + phosphate + Pyruvate => Acetyl phosphate + CO2 + Hydrogen peroxide  (cytosol)
   Genes: CN37_RS06230

10. L-Lactate dehydrogenase (ubiquinone), EC 1.1.2.3
   L-lactate + Ubiquinone-8 => Pyruvate + Ubiquinol-8  (cytosol)
   Genes: CN37_RS08815

11. L-Lactate dehydrogenase (menaquinone), EC 1.1.2.3
   L-lactate + Menaquinone 8 => Menaquinol 8 + Pyruvate  (cytosol)
   Genes: CN37_RS08815

12. phosphoenolpyruvate carboxylase, reversible, EC 4.1.1.31
   H+ + Oxaloacetate + phosphate <=> CO2 + H2O + Phosphoenolpyruvate  (cytosol)
   Genes: CN37_RS07895

13. Dihydroxyacetone phosphotransferase, EC 2.7.1.121
   glycerone + Phosphoenolpyruvate => Dihydroxyacetone phosphate + Pyruvate  (cytosol)
   Genes: CN37_RS08625 or CN37_RS08625

14. Hydroxyacylglutathione Hydrolase, EC 3.1.2.6
   H2O + (R)-S-lactoylglutathionate(1-) => Reduced glutathione + H+ + D-lactate  (cytosol)
   Genes: CN37_RS10690

15. Lactoylglutathione Lyase, EC 4.4.1.5
   Reduced glutathione + methylglyoxal => (R)-S-lactoylglutathionate(1-)  (cytosol)
   Genes: CN37_RS07315

Genes: CN37_RS12550, CN37_RS04970, CN37_RS04975, CN37_RS12635, CN37_RS11570, CN37_RS04445, CN37_RS08625, CN37_RS10690, CN37_RS13280, CN37_RS07315, CN37_RS08815, CN37_RS04285, CN37_RS05115, CN37_RS12215, CN37_RS04255, CN37_RS07895, CN37_RS08045, CN37_RS06230

Subsystem: Pyruvate metabolism